One subsystem of Lactobacillus johnsonii strain UMNLJ22 (Tjmoutinho/Lactobacillus), a genome-scale metabolic model of Lactobacillus johnsonii: 3 reactions and 2 genes.
The model file names no subsystems; reactions are grouped by the subsystem or pathway that their identifiers have in BiGG, VMH, KEGG or MetaCyc, so a group may be only a fragment of its pathway.

reaction | equation | compartment | EC | gene rule | PMID
glutamate racemase | L-Glutamate <=> D-Glutamate | cytosol | 5.1.1.3 | 33959_._306_._peg_._944 | -
UDP-N-acetylmuramoyl-L-alanine:D-glutamate ligase(ADP-forming) | ATP + D-Glutamate + UDP-N-acetylmuramoyl-L-alanine => ADP + Phosphate + H+ + UDP-N-acetylmuramoyl-L-alanyl-D-glutamate | cytosol | 6.3.2.9 | 33959_._306_._peg_._1689 | -
UDP-N-acetylmuramate:L-alanine ligase (ADP-forming) | ATP + L-Alanine + UDP-MurNAc => ADP + Phosphate + H+ + UDP-N-acetylmuramoyl-L-alanine | cytosol | 6.3.2.8 | - | -

Genes: 33959_._306_._peg_._1689, 33959_._306_._peg_._944

Subsystem: D-Glutamine and D-glutamate metabolism